Lactobacillus paracollinoides strain TMW 1.1995 (Tjmoutinho/Lactobacillus): Atrazine degradation
Organism: Secundilactobacillus paracollinoides
4 reactions and 3 genes.
The model file names no subsystems; reactions are grouped by the subsystem or pathway that their identifiers have in BiGG, VMH, KEGG or MetaCyc, so a group may be only a fragment of its pathway.

reaction | equation | compartment | EC | gene rule | PMID
rxn04779 | H2O + H+ + Cyromazine <-> NH3 + N-Cyclopropylammeline | cytosol | 3.5.4.- | 240427_._21_._peg_._2481 | -
rxn04780 | H2O + H+ + N-Cyclopropylammeline <-> NH3 + N-Cyclopropylammelide | cytosol | 3.5.4.- | 240427_._21_._peg_._2481 | -
rxn04781 | H2O + H+ + N-Cyclopropylammelide <-> Cyanuric acid + Cyclopropylamine | cytosol | 3.5.4.- | 240427_._21_._peg_._2481 | -
biuret amidohydrolase | H2O + Biuret <-> NH3 + Allophanate | cytosol | 3.5.1.84 | 240427_._21_._peg_._243 or 240427_._21_._peg_._2465 | -